One subsystem of Gut microbiome atlas model msp_0084, a genome-scale metabolic model of Prevotella sp. RUG457 & sp. RUG782 & sp. CAG:386 (metagenomic species pangenome msp_0084): 17 reactions.
The model file names no subsystems; reactions are grouped by the subsystem or pathway that their identifiers have in BiGG, VMH, KEGG or MetaCyc, so a group may be only a fragment of its pathway.

reaction | equation | compartment | EC | gene rule | PMID
NAD+ phosphohydrolase | H2O + NAD → AMP + Nicotinamide ribonucleotide | cytosol | 3.6.1.22, 3.6.1.9 | - | -
ATP:nicotinamide-nucleotide adenylyltransferase | ATP + Nicotinamide ribonucleotide ⇌ NAD + PPi | cytosol | 2.7.7.1, 2.7.7.18 | - | -
Nicotinamide-D-ribonucleotide amidohydrolase | H2O + Nicotinamide ribonucleotide → NH3 + Nicotinate ribonucleotide | cytosol | 3.5.1.42 | - | -
Nicotinate D-ribonucleotide:pyrophosphate phosphoribosyltransferase | PPi + Nicotinate ribonucleotide ⇌ H+ + PRPP + Niacin | cytosol | 2.4.2.11 | - | -
Nicotinate-nucleotide:pyrophosphate phosphoribosyltransferase | CO2 + PPi + Nicotinate ribonucleotide ⇌ 2 H+ + PRPP + Quinolinate | cytosol | 2.4.2.19 | - | -
Nicotinate D-ribonucleoside:orthophosphate ribosyltransferase | Phosphate + Nicotinate D-ribonucleoside ⇌ Niacin + Ribose 1-phosphate | cytosol | 2.4.2.1 | - | -
N-Ribosylnicotinamide:orthophosphate ribosyltransferase | Phosphate + N-Ribosylnicotinamide ⇌ Nicotinamide + Ribose 1-phosphate | cytosol | 2.4.2.1 | - | -
Nicotinamide amidohydrolase | H2O + Nicotinamide → NH3 + Niacin | cytosol | 3.5.1.19 | - | -
ATP:nicotinamide-nucleotide adenylyltransferase | ATP + Nicotinate ribonucleotide ⇌ PPi + Deamido-NAD | cytosol | 2.7.7.1, 2.7.7.18 | - | -
Deamido-NAD+:L-glutamine amido-ligase (AMP-forming) | H2O + ATP + L-Glutamine + Deamido-NAD → NAD + PPi + AMP + L-Glutamate | cytosol | 6.3.5.1 | - | -
Deamino-NAD+ nucleotidohydrolase | H2O + Deamido-NAD → AMP + Nicotinate ribonucleotide | cytosol | 3.6.1.9, 3.6.1.22 | - | -
Nicotinate D-ribonucleotide phosphohydrolase | H2O + Nicotinate ribonucleotide → Phosphate + H+ + Nicotinate D-ribonucleoside | cytosol | 3.1.3.5 | - | -
Nicotinamide ribonucleotide phosphohydrolase | H2O + Nicotinamide ribonucleotide → Phosphate + H+ + N-Ribosylnicotinamide | cytosol | 3.1.3.5 | - | -
ATP:NAD+ 2'-phosphotransferase | ATP + NAD → NADP + ADP | cytosol | 2.7.1.23 | - | -
L-aspartate oxidase | O2 + L-Aspartate → H2O2 + H+ + Iminoaspartate | cytosol | 1.4.3.16 | - | -
quinolinate synthase | Glycerone-phosphate + Iminoaspartate → 2 H2O + Phosphate + H+ + Quinolinate | cytosol | 2.5.1.72 | - | -
2,3-Dimethylmalate hydro-lyase | 2,3-Dimethylmalate ⇌ H2O + Dimethylmaleic acid | cytosol | 4.2.1.85 | - | -

Subsystem: Nicotinate and nicotinamide metabolism